One subsystem of SRR9274569.asm1 (Gibbons-Lab/2021_microbiome_course_data), a genome-scale metabolic model of an organism or community that the file does not name: 87 reactions and 42 genes.
The model file names no subsystems; reactions are grouped by the subsystem or pathway that their identifiers have in BiGG, VMH, KEGG or MetaCyc, so a group may be only a fragment of its pathway.

1. 3'-nucleotidase (UMP) (periplasm), EC 3.1.3.6
   3 UMP + H2O => Phosphate + Uridine  (periplasm)
   Genes: k141_32_31

2. 3'-nucleotidase (CMP) (periplasm), EC 3.1.3.6
   3 CMP + H2O => Cytidine + Phosphate  (periplasm)
   Genes: k141_32_31

3. 3'-nucleotidase (AMP) (periplasm), EC 3.1.3.6
   3 AMP + H2O => Adenosine + Phosphate  (periplasm)
   Genes: k141_32_31

4. 3'-nucleotidase (GMP) (periplasm), EC 3.1.3.6
   Guanosine 3 phosphate + H2O => Guanosine + Phosphate  (periplasm)
   Genes: k141_32_31

5. Adenylate kinase, EC 2.7.4.3
   AMP + ATP <=> 2 ADP  (cytosol)
   Genes: k141_39_358

6. Adentylate kinase (GTP), EC 2.7.4.10, 2.7.4.4
   AMP + GTP <=> ADP + GDP  (cytosol)
   Genes: k141_39_358 or k141_39_558

7. Adenosine kinase, EC 2.7.1.20, 2.7.1.74
   Adenosine + ATP => ADP + AMP + H+  (cytosol)
   Genes: k141_39_358

8. ADPribose diphosphatase, EC 3.6.1.13
   ADPribose + H2O => AMP + 2 H+ + Alpha-D-Ribose 5-phosphate  (cytosol)
   Genes: k141_36_66

9. Adenine phosphoribosyltransferase, EC 2.4.2.7, 2.4.2.8
   Adenine + 5-Phospho-alpha-D-ribose 1-diphosphate => AMP + Diphosphate  (cytosol)
   Genes: k141_36_195 or k141_39_423

10. Ap4A synthetase, EC 2.7.7
   2 ATP + H+ => P1,P4-Bis(5'-adenosyl) tetraphosphate + Diphosphate  (cytosol)
   Genes: k141_39_392

11. Ap4A hydrolase, EC 3.6.1.41
   P1,P4-Bis(5'-adenosyl) tetraphosphate + H2O => 2 ADP + 2 H+  (cytosol)

12. ATP amine hydrolysis (spontaneous), EC 3.5.4.17, 3.5.4.18
   ATP + H2O + H+ => ITP + Ammonium  (cytosol)
   Genes: none (spontaneous)

13. Adentylate kinase (ITP)
   AMP + ITP <=> ADP + IDP  (cytosol)
   Genes: k141_39_358

14. Nucleoside triphosphate pyrophosphorylase (itp), EC 3.6.1.-, 3.6.1.8, 3.6.1.9
   H2O + ITP => H+ + IMP + Diphosphate  (cytosol)
   Genes: k141_39_246

15. Cytidylate kinase (CMP), EC 2.7.4.14, 2.7.4.25
   ATP + CMP <=> ADP + CDP  (cytosol)
   Genes: k141_36_203

16. Nucleoside-diphosphate kinase (ATP:CDP), EC 2.7.4.6
   ATP + CDP <=> ADP + CTP  (cytosol)
   Genes: k141_39_358

17. Nucleoside-triphosphatase (CTP), EC 3.6.1.15, 3.6.1.5
   CTP + H2O => CDP + H+ + Phosphate  (cytosol)
   Genes: k141_39_245

18. Pyruvate kinase(4), EC 2.7.1.40
   CDP + H+ + Phosphoenolpyruvate => CTP + Pyruvate  (cytosol)
   Genes: k141_36_62

19. Nucleoside triphosphate pyrophosphorylase (ctp), EC 3.6.1.65, 3.6.1.8, 3.6.1.9
   CTP + H2O => CMP + H+ + Diphosphate  (cytosol)
   Genes: k141_19_38

20. Ribonucleoside triphosphate reductase  CTP, EC 1.17.4.2
   CTP + Reduced thioredoxin => DCTP + H2O + Oxidized thioredoxin  (cytosol)
   Genes: k141_19_26 or k141_41_55 or (k141_19_25 and k141_19_26)

21. DCTP deaminase, EC 3.5.4.13
   DCTP + H2O + H+ => DUTP + Ammonium  (cytosol)
   Genes: k141_29_12 or k141_39_433

22. DUTP diphosphatase, EC 3.6.1.-, 3.6.1.23, 3.6.1.9
   DUTP + H2O => DUMP + H+ + Diphosphate  (cytosol)
   Genes: k141_35_128 or k141_35_214 or k141_39_246

23. 5'-nucleotidase (dUMP), EC 3.1.3.5, 3.1.3.89
   DUMP + H2O => Deoxyuridine + Phosphate  (cytosol)
   Genes: k141_39_563

24. Thymidylate synthase, EC 2.1.1.45
   DUMP + 5,10-Methylenetetrahydrofolate => 7,8-Dihydrofolate + DTMP  (cytosol)
   Genes: k141_36_269 or k141_39_404

25. DTMP kinase, EC 2.7.4.12, 2.7.4.13, 2.7.4.9
   ATP + DTMP <=> ADP + DTDP  (cytosol)
   Genes: k141_39_178

26. Nucleoside-diphosphate kinase (ATP:dTDP), EC 2.7.4.6
   ATP + DTDP <=> ADP + DTTP  (cytosol)
   Genes: k141_39_358

27. Nucleoside triphosphate pyrophosphorylase (dttp), EC 3.6.1.19, 3.6.1.9
   DTTP + H2O => DTMP + H+ + Diphosphate  (cytosol)
   Genes: k141_35_214

28. 5'-nucleotidase (dTMP), EC 3.1.3.35, 3.1.3.5, 3.1.3.89
   DTMP + H2O => Phosphate + Thymidine  (cytosol)
   Genes: k141_39_563

29. Thymidine kinase (ATP:thymidine), EC 2.7.1.145, 2.7.1.21
   ATP + Thymidine => ADP + DTMP + H+  (cytosol)
   Genes: k141_39_178

30. Thymidine phosphorylase, EC 2.4.2.2, 2.4.2.4
   Phosphate + Thymidine <=> 2-Deoxy-D-ribose 1-phosphate + Thymine  (cytosol)

31. RE2954
   DTDP + H+ + Phosphoenolpyruvate => DTTP + Pyruvate  (cytosol)
   Genes: k141_36_62

32. Uridylate kinase (dUMP), EC 2.7.4.13, 2.7.4.4, 2.7.4.9
   ATP + DUMP <=> ADP + DUDP  (cytosol)
   Genes: k141_36_171 or k141_36_203 or k141_39_178

33. Nucleoside-diphosphate kinase (ATP:dUDP), EC 2.7.4.6
   ATP + DUDP <=> ADP + DUTP  (cytosol)
   Genes: k141_39_358

34. Nucleoside-diphosphate kinase (ATP:dCDP), EC 2.7.4.6
   ATP + DCDP <=> ADP + DCTP  (cytosol)
   Genes: k141_39_358

35. Nucleoside triphosphate pyrophosphorylase (dctp), EC 3.6.1.12, 3.6.1.65, 3.6.1.9
   DCTP + H2O => DCMP + H+ + Diphosphate  (cytosol)
   Genes: k141_19_38 or k141_35_214

36. Cytidylate kinase (dCMP), EC 2.7.4.13, 2.7.4.14, 2.7.4.25
   ATP + DCMP <=> ADP + DCDP  (cytosol)
   Genes: k141_36_203

37. Ribonucleoside-triphosphate reductase (CTP) (flavodoxin)
   CTP + Flavodoxin (reduced) - obsolete => DCTP + Flavodoxin (oxidized) - obsolete + H2O  (cytosol)
   Genes: k141_19_26 or (k141_19_25 and k141_19_26)

38. Ribonucleoside-diphosphate reductase (CDP), EC 1.17.4.1
   CDP + Reduced thioredoxin => DCDP + H2O + Oxidized thioredoxin  (cytosol)
   Genes: k141_41_55

39. Deoxyadenylate kinase, EC 2.7.4.11, 2.7.4.13, 2.7.4.3
   ATP + DAMP <=> ADP + DADP  (cytosol)
   Genes: k141_39_358

40. Nucleoside-diphosphate kinase (ATP:dADP), EC 2.7.4.6
   ATP + DADP <=> ADP + DATP  (cytosol)
   Genes: k141_39_358

41. Deoxycytidine deaminase, EC 3.5.4.5
   Deoxycytidine + H2O + H+ => Deoxyuridine + Ammonium  (cytosol)
   Genes: k141_39_433

42. Diguanylate cyclase
   2 GTP => Cyclic diguanosine monophosphate + 2 Diphosphate  (cytosol)
   Genes: k141_31_6 or k141_39_293 or k141_39_417 or k141_39_606 or k141_39_612

43. Dihydrouracil dehydrogenase (NAD), EC 1.3.1.1
   5,6-dihydrouracil + NAD+ <=> H+ + NADH + Uracil  (cytosol)
   Genes: k141_39_64

44. Uracil phosphoribosyltransferase, EC 2.4.2.9
   5-Phospho-alpha-D-ribose 1-diphosphate + Uracil => Diphosphate + UMP  (cytosol)
   Genes: k141_39_142

45. 5'-nucleotidase (UMP), EC 3.1.3.5
   H2O + UMP => Phosphate + Uridine  (cytosol)
   Genes: k141_39_563

46. UMP kinase, EC 2.7.4.14, 2.7.4.22, 2.7.4.4
   ATP + UMP <=> ADP + UDP  (cytosol)
   Genes: k141_36_171 or k141_36_203 or (k141_36_171 and k141_36_203)

47. GTP diphosphohydrolase, EC 3.6.1.5
   GTP + 2 H2O => GMP + 2 H+ + 2 Phosphate  (cytosol)
   Genes: k141_35_127

48. Guanylate kinase (GMP:ATP), EC 2.7.4.8
   ATP + GMP <=> ADP + GDP  (cytosol)
   Genes: k141_39_558

49. GTP amine hydrolysis (spontaneous)
   GTP + H2O + H+ => Ammonium + XTP  (cytosol)
   Genes: none (spontaneous)

50. Nucleoside triphosphate pyrophosphorylase (xtp), EC 3.6.1.-, 3.6.1.66
   H2O + XTP => H+ + Diphosphate + Xanthosine 5'-phosphate  (cytosol)
   Genes: k141_39_246

51. Guanylate cyclase, EC 4.6.1.1, 4.6.1.2
   GTP => 3',5'-Cyclic GMP + Diphosphate  (cytosol)
   Genes: k141_31_6 or k141_39_417 or k141_39_606

52. 3',5'-cyclic-nucleotide phosphodiesterase, EC 3.1.4.17, 3.1.4.35
   3',5'-Cyclic GMP + H2O => GMP + H+  (cytosol)
   Genes: k141_31_6 or k141_39_417

53. Inosine hydrolase, EC 3.2.2.1, 3.2.2.2, 3.2.2.8
   H2O + Inosine => Hypoxanthine + D-Ribose  (cytosol)
   Genes: k141_31_82 or k141_35_296

54. Hypoxanthine phosphoribosyltransferase (Hypoxanthine), EC 2.4.2.8
   Hypoxanthine + 5-Phospho-alpha-D-ribose 1-diphosphate => IMP + Diphosphate  (cytosol)
   Genes: k141_39_423

55. Purine-nucleoside phosphorylase (Inosine), EC 2.4.2.1, 2.4.2.15
   Inosine + Phosphate <=> Hypoxanthine + Alpha-D-Ribose 1-phosphate  (cytosol)

56. Purine-nucleoside phosphorylase (Guanosine), EC 2.4.2.1, 2.4.2.15
   Guanosine + Phosphate <=> Guanine + Alpha-D-Ribose 1-phosphate  (cytosol)

57. Guanine deaminase, EC 3.5.4.3
   Guanine + H2O + H+ => Ammonium + Xanthine  (cytosol)
   Genes: k141_29_9

58. Xanthine phosphoribosyltransferase, EC 2.4.2.22, 2.4.2.8
   5-Phospho-alpha-D-ribose 1-diphosphate + Xanthine => Diphosphate + Xanthosine 5'-phosphate  (cytosol)
   Genes: k141_36_77 or k141_39_423

59. Guanine phosphoribosyltransferase, EC 2.4.2.22, 2.4.2.7, 2.4.2.8
   Guanine + 5-Phospho-alpha-D-ribose 1-diphosphate => GMP + Diphosphate  (cytosol)
   Genes: k141_36_195 or k141_39_423

60. Linear diguanylate phosphodiesterase
   5-Phosphoguanylyl(3->5)guanosine + H2O => 2 GMP + H+  (cytosol)
   Genes: k141_31_6

61. Nucleoside-diphosphate kinase (ATP:GDP), EC 2.7.4.6
   ATP + GDP <=> ADP + GTP  (cytosol)
   Genes: k141_39_358

62. Nucleoside-diphosphate kinase (ATP:UDP), EC 2.7.4.6
   ATP + UDP <=> ADP + UTP  (cytosol)
   Genes: k141_39_358

63. Nucleoside triphosphate pyrophosphorylase (utp), EC 3.6.1.8, 3.6.1.9
   H2O + UTP => H+ + Diphosphate + UMP  (cytosol)
   Genes: k141_39_246

64. Ribonucleoside triphosphate reductase  UTP, EC 1.17.4.2
   Reduced thioredoxin + UTP => DUTP + H2O + Oxidized thioredoxin  (cytosol)
   Genes: k141_19_26 or k141_41_55 or (k141_19_25 and k141_19_26)

65. Ribonucleoside-triphosphate reductase (UTP) (flavodoxin)
   Flavodoxin (reduced) - obsolete + UTP => DUTP + Flavodoxin (oxidized) - obsolete + H2O  (cytosol)
   Genes: k141_19_26 or (k141_19_25 and k141_19_26)

66. Nicotinate-nucleotide adenylyltransferase, EC 2.7.7.1, 2.7.7.18
   ATP + H+ + Nicotinate D-ribonucleotide <=> Deamino-NAD+ + Diphosphate  (cytosol)
   Genes: k141_35_3

67. 5'-nucleotidase (UMP), EC 3.1.3.5
   H2O + UMP => Phosphate + Uridine  (periplasm)
   Genes: k141_32_31

68. 5'-nucleotidase (CMP), EC 3.1.3.5, 3.1.3.91
   CMP + H2O => Cytidine + Phosphate  (periplasm)
   Genes: k141_32_31

69. 5'-nucleotidase (AMP), EC 3.1.3.5
   AMP + H2O => Adenosine + Phosphate  (periplasm)
   Genes: k141_32_31

70. 5'-nucleotidase (GMP), EC 3.1.3.5
   GMP + H2O => Guanosine + Phosphate  (periplasm)
   Genes: k141_32_31

71. Nucleoside-triphosphatase (GTP), EC 3.6.1.15, 3.6.1.5, 3.6.5.1, 3.6.5.2, 3.6.5.3, 3.6.5.4, 3.6.5.5, 3.6.5.6
   GTP + H2O => GDP + H+ + Phosphate  (cytosol)
   Genes: k141_35_241 or k141_39_370 or k141_39_551 or (k141_39_551 and k141_39_552)

72. Nucleoside triphosphate pyrophosphorylase (gtp), EC 3.6.1.-, 3.6.1.8, 3.6.1.9
   GTP + H2O => GMP + H+ + Diphosphate  (cytosol)
   Genes: k141_19_38 or k141_39_246

73. Nucleoside triphosphate tripolyhydrolase
   GTP + H2O => Guanosine + Inorganic triphosphate  (cytosol)
   Genes: k141_39_513

74. Pyruvate kinase(2), EC 2.7.1.40
   H+ + Phosphoenolpyruvate + UDP => Pyruvate + UTP  (cytosol)
   Genes: k141_36_62

75. Pyruvate kinase(3), EC 2.7.1.40
   GDP + H+ + Phosphoenolpyruvate => GTP + Pyruvate  (cytosol)
   Genes: k141_36_62

76. Ribonucleoside-diphosphate reductase (ADP), EC 1.17.4.1
   ADP + Reduced thioredoxin => DADP + H2O + Oxidized thioredoxin  (cytosol)
   Genes: k141_41_55

77. Ribonucleoside-diphosphate reductase (GDP), EC 1.17.4.1
   GDP + Reduced thioredoxin => DGDP + H2O + Oxidized thioredoxin  (cytosol)
   Genes: k141_41_55

78. Deoxyguanylate kinase (dGMP:ATP), EC 2.7.4.12, 2.7.4.13, 2.7.4.8
   ATP + DGMP <=> ADP + DGDP  (cytosol)
   Genes: k141_39_558

79. Nucleoside-diphosphate kinase (ATP:dGDP), EC 2.7.4.6
   ATP + DGDP <=> ADP + DGTP  (cytosol)
   Genes: k141_39_358

80. Nucleoside triphosphate pyrophosphorylase (dgtp), EC 3.6.1.-, 3.6.1.19, 3.6.1.9
   DGTP + H2O => DGMP + H+ + Diphosphate  (cytosol)
   Genes: k141_19_38 or k141_39_246

81. Nucleoside triphosphate tripolyhydrolase, EC 3.1.5.1
   DGTP + H2O => Deoxyguanosine + Inorganic triphosphate  (cytosol)
   Genes: k141_39_513

82. Ribonucleoside-diphosphate reductase (UDP), EC 1.17.4.1
   Reduced thioredoxin + UDP => DUDP + H2O + Oxidized thioredoxin  (cytosol)
   Genes: k141_41_55

83. Ribonucleoside triphosphate reductase  ATP, EC 1.17.4.2
   ATP + Reduced thioredoxin => DATP + H2O + Oxidized thioredoxin  (cytosol)
   Genes: k141_19_26 or k141_41_55 or (k141_19_25 and k141_19_26)

84. Ribonucleoside-triphosphate reductase (ATP) (flavodoxin)
   ATP + Flavodoxin (reduced) - obsolete => DATP + Flavodoxin (oxidized) - obsolete + H2O  (cytosol)
   Genes: k141_19_26 or (k141_19_25 and k141_19_26)

85. Ribonucleoside triphosphate reductase  GTP, EC 1.17.4.2
   GTP + Reduced thioredoxin => DGTP + H2O + Oxidized thioredoxin  (cytosol)
   Genes: k141_19_26 or k141_41_55 or (k141_19_25 and k141_19_26)

86. Ribonucleoside-triphosphate reductase (GTP) (flavodoxin)
   Flavodoxin (reduced) - obsolete + GTP => DGTP + Flavodoxin (oxidized) - obsolete + H2O  (cytosol)
   Genes: k141_19_26 or (k141_19_25 and k141_19_26)

87. Xanthosine hydrolase, EC 3.2.2.1
   H2O + Xanthosine => D-Ribose + Xanthine  (cytosol)
   Genes: k141_35_296

Subsystem: Nucleotide Salvage Pathway